Pathway: Lipoic acid metabolism - Erythrobacter sp. SDW2
KEGG pathway erys00785
Organism: Erythrobacter sp. SDW2 (Prokaryotes > Bacteria > Alphaproteobacteria > Erythrobacter)
Genes are placed on KEGG's reference pathway by orthology. The organism may not use every step.
Only part of this genome's gene assignments is listed here.
Class: Metabolism > Metabolism of cofactors and vitamins

Pyruvate oxidation, pyruvate => acetyl-CoA (module M00307, complete in this genome)
Step 1: Pyruvate + Thiamin diphosphate => 2-(alpha-Hydroxyethyl)thiamine diphosphate. Pyruvate + Thiamin diphosphate <=> 2-(alpha-Hydroxyethyl)thiamine diphosphate + CO2 (R00014, EC 1.2.4.1). Catalysed by pyruvate dehydrogenase E1 component subunit alpha: pdhA (LY632_08385); pyruvate dehydrogenase E1 component subunit beta: LY632_08390.
Step 2: 2-(alpha-Hydroxyethyl)thiamine diphosphate + Enzyme N6-(lipoyl)lysine <=> [Dihydrolipoyllysine-residue acetyltransferase] S-acetyldihydrolipoyllysine + Thiamin diphosphate (R03270, EC 1.2.4.1). Catalysed by pyruvate dehydrogenase E1 component subunit alpha: pdhA; pyruvate dehydrogenase E1 component subunit beta: LY632_08390.
Step 3: [Dihydrolipoyllysine-residue acetyltransferase] S-acetyldihydrolipoyllysine => Acetyl-CoA + Enzyme N6-(dihydrolipoyl)lysine. Acetyl-CoA + Enzyme N6-(dihydrolipoyl)lysine <=> CoA + [Dihydrolipoyllysine-residue acetyltransferase] S-acetyldihydrolipoyllysine (R02569, EC 2.3.1.12). Catalysed by pyruvate dehydrogenase E2 component (dihydrolipoyllysine-residue acetyltransferase): LY632_08625.
  Alternative to steps 1-3: Pyruvate => Acetyl-CoA. Pyruvate + CoA + NAD+ <=> Acetyl-CoA + CO2 + NADH + H+ (R00209, EC 1.2.1.104). Catalysed by pyruvate dehydrogenase E1 component subunit alpha: pdhA; pyruvate dehydrogenase E1 component subunit beta: LY632_08390; dihydrolipoyl dehydrogenase: lpdA (LY632_06810), lpdA (LY632_08615); pyruvate dehydrogenase E2 component (dihydrolipoyllysine-residue acetyltransferase): LY632_08625.
Step 4: Enzyme N6-(dihydrolipoyl)lysine <=> Enzyme N6-(lipoyl)lysine. Enzyme N6-(dihydrolipoyl)lysine + NAD+ <=> Enzyme N6-(lipoyl)lysine + NADH + H+ (R07618, EC 1.8.1.4). Catalysed by dihydrolipoyl dehydrogenase: lpdA.

Lipoic acid biosynthesis, plants and bacteria, octanoyl-ACP => dihydrolipoyl-E2/H (module M00881, complete in this genome)
Step 1: Octanoyl-[acp] => [Lipoyl-carrier protein E2]-N6-octanoyl-L-lysine. Octanoyl-[acp] + Lipoyl-carrier protein E2 <=> [Lipoyl-carrier protein E2]-N6-octanoyl-L-lysine + Acyl-carrier protein (R12427, EC 2.3.1.181). Catalysed by lipoyl(octanoyl) transferase: lipB (LY632_13400).
Step 2: [Lipoyl-carrier protein E2]-N6-octanoyl-L-lysine => Enzyme N6-(dihydrolipoyl)lysine. [Lipoyl-carrier protein E2]-N6-octanoyl-L-lysine + [Fe-S] cluster scaffold protein carrying a [4Fe-4S]2+ cluster + 2 S-Adenosyl-L-methionine + 2 Reduced [2Fe-2S] ferredoxin + 8 H+ <=> Enzyme N6-(dihydrolipoyl)lysine + [Fe-S] cluster scaffold protein + 2 Hydrogen sulfide + 4 Fe2+ + 2 L-Methionine + 2 5'-Deoxyadenosine + 2 Oxidized [2Fe-2S] ferredoxin (R12423, EC 2.8.1.8). Catalysed by lipoyl synthase: lipA (LY632_08470).
Step 3: From the substrate of step 1: Octanoyl-[acp] => [Glycine cleavage system H]-N6-octanoyl-L-lysine. Octanoyl-[acp] + Glycine cleavage system H <=> [Glycine cleavage system H]-N6-octanoyl-L-lysine + Acyl-carrier protein (R12428, EC 2.3.1.181). Catalysed by lipoyl(octanoyl) transferase: lipB.
Step 4: [Glycine cleavage system H]-N6-octanoyl-L-lysine => Dihydrolipoylprotein. [Glycine cleavage system H]-N6-octanoyl-L-lysine + [Fe-S] cluster scaffold protein carrying a [4Fe-4S]2+ cluster + 2 S-Adenosyl-L-methionine + 2 Reduced [2Fe-2S] ferredoxin + 8 H+ <=> Dihydrolipoylprotein + [Fe-S] cluster scaffold protein + 2 Hydrogen sulfide + 4 Fe2+ + 2 L-Methionine + 2 5'-Deoxyadenosine + 2 Oxidized [2Fe-2S] ferredoxin (R12424, EC 2.8.1.8). Catalysed by lipoyl synthase: lipA.

Glycine cleavage system (module M00621, partly present)
Step 1: Glycine + Lipoylprotein <=> [Protein]-S8-aminomethyldihydrolipoyllysine + CO2 (R03425, EC 1.4.4.2). Catalysed by glycine cleavage system P protein (glycine dehydrogenase) subunit 1: gcvPA (LY632_13805).
Step 2: [Protein]-S8-aminomethyldihydrolipoyllysine + Tetrahydrofolate <=> Dihydrolipoylprotein + 5,10-Methylenetetrahydrofolate + Ammonia (R04125, EC 2.1.2.10). Catalysed by glycine cleavage system T protein (aminomethyltransferase): gcvT (LY632_13825).
Step 3: Dihydrolipoylprotein <=> Lipoylprotein. Dihydrolipoylprotein + NAD+ <=> Lipoylprotein + NADH + H+ (R03815, EC 1.8.1.4). Catalysed by dihydrolipoyl dehydrogenase: lpdA.
Step 4: From the substrate of step 2: Glycine + Tetrahydrofolate => Ammonia + 5,10-Methylenetetrahydrofolate. Glycine + Tetrahydrofolate + NAD+ <=> 5,10-Methylenetetrahydrofolate + Ammonia + CO2 + NADH + H+ (R01221, EC 1.4.1.27). Catalysed by glycine cleavage system P protein (glycine dehydrogenase) subunit 1: gcvPA; dihydrolipoyl dehydrogenase: lpdA; glycine cleavage system T protein (aminomethyltransferase): gcvT; glycine cleavage system H protein: gcvH (LY632_13820).

Further reactions
  2-Oxoglutarate + Thiamin diphosphate => 3-Carboxy-1-hydroxypropyl-ThPP. 2-Oxoglutarate + Thiamin diphosphate <=> 3-Carboxy-1-hydroxypropyl-ThPP + CO2 (R00621, EC 1.2.4.2). Catalysed by 2-oxoglutarate dehydrogenase E1 component: LY632_06825.
  3-Carboxy-1-hydroxypropyl-ThPP + Enzyme N6-(lipoyl)lysine <=> [Dihydrolipoyllysine-residue succinyltransferase] S-succinyldihydrolipoyllysine + Thiamin diphosphate (R03316, EC 1.2.4.2). Catalysed by 2-oxoglutarate dehydrogenase E1 component: LY632_06825.
  [Dihydrolipoyllysine-residue succinyltransferase] S-glutaryldihydrolipoyllysine => Enzyme N6-(dihydrolipoyl)lysine + Glutaryl-CoA. Glutaryl-CoA + Enzyme N6-(dihydrolipoyl)lysine <=> CoA + [Dihydrolipoyllysine-residue succinyltransferase] S-glutaryldihydrolipoyllysine (R02571, EC 2.3.1.61). Catalysed by 2-oxoglutarate dehydrogenase E2 component (dihydrolipoamide succinyltransferase): odhB (LY632_06820).
  [Dihydrolipoyllysine-residue succinyltransferase] S-succinyldihydrolipoyllysine => Succinyl-CoA + Enzyme N6-(dihydrolipoyl)lysine. Succinyl-CoA + Enzyme N6-(dihydrolipoyl)lysine <=> CoA + [Dihydrolipoyllysine-residue succinyltransferase] S-succinyldihydrolipoyllysine (R02570, EC 2.3.1.61). Catalysed by 2-oxoglutarate dehydrogenase E2 component (dihydrolipoamide succinyltransferase): odhB.

Modules complete in this genome
  Pyruvate oxidation, pyruvate => acetyl-CoA (M00307)
  Lipoic acid biosynthesis, plants and bacteria, octanoyl-ACP => dihydrolipoyl-E2/H (M00881)
